One subsystem of KBase model GCF_000024365.1, a genome-scale metabolic model of Nakamurella multipartita DSM 44233: 18 reactions and 7 genes.
The model file names no subsystems; reactions are grouped by the subsystem or pathway that their identifiers have in BiGG, VMH, KEGG or MetaCyc, so a group may be only a fragment of its pathway.

1. (S)-3-Hydroxyhexadecanoyl-CoA:NAD+ oxidoreductase, EC 1.1.1.211, 1.1.1.35
   NAD + (S)-3-Hydroxyhexadecanoyl-CoA ⇌ NADH + H+ + 3-Oxopalmitoyl-CoA  (cytosol)
   Genes: NAMU_RS04360 and NAMU_RS17570

2. myristoyl-CoA:acetylCoA C-myristoyltransferase, EC 2.3.1.155, 2.3.1.16
   Acetyl-CoA + Myristoyl-CoA ⇌ CoA + 3-Oxopalmitoyl-CoA  (cytosol)
   Genes: NAMU_RS26635 and NAMU_RS23045 and NAMU_RS10930

3. Hexanoyl-CoA:acetyl-CoA C-acyltransferase, EC 2.3.1.16
   Acetyl-CoA + Hexanoyl-CoA ⇌ CoA + 3-Oxooctanoyl-CoA  (cytosol)
   Genes: NAMU_RS26635 and NAMU_RS23045 and NAMU_RS10930

4. (S)-Hydroxyoctanoyl-CoA:NAD+ oxidoreductase, EC 1.1.1.211, 1.1.1.35
   NAD + (S)-Hydroxyoctanoyl-CoA ⇌ NADH + H+ + 3-Oxooctanoyl-CoA  (cytosol)
   Genes: NAMU_RS04360 and NAMU_RS17570

5. (S)-Hydroxydecanoyl-CoA hydro-lyase, EC 4.2.1.17, 4.2.1.74
   (S)-Hydroxydecanoyl-CoA ⇌ H2O + (2E)-Decenoyl-CoA  (cytosol)
   Genes: NAMU_RS10690 and NAMU_RS17570

6. (S)-3-Hydroxydodecanoyl-CoA hydro-lyase, EC 4.2.1.17, 4.2.1.74
   (S)-3-Hydroxydodecanoyl-CoA ⇌ H2O + (2E)-Dodecenoyl-CoA  (cytosol)
   Genes: NAMU_RS10690 and NAMU_RS17570

7. (S)-3-Hydroxytetradecanoyl-CoA:NAD+ oxidoreductase, EC 1.1.1.211, 1.1.1.35
   NAD + (S)-3-Hydroxytetradecanoyl-CoA ⇌ NADH + H+ + 3-Oxotetradecanoyl-CoA  (cytosol)
   Genes: NAMU_RS17570 and NAMU_RS04360

8. Lauroyl-CoA:acetyl-CoA C-acyltransferase, EC 2.3.1.16
   Acetyl-CoA + Lauroyl-CoA ⇌ CoA + 3-Oxotetradecanoyl-CoA  (cytosol)
   Genes: NAMU_RS26635 and NAMU_RS23045 and NAMU_RS10930

9. (S)-3-Hydroxyhexadecanoyl-CoA hydro-lyase, EC 4.2.1.17, 4.2.1.74
   (S)-3-Hydroxyhexadecanoyl-CoA ⇌ H2O + (2E)-Hexadecenoyl-CoA  (cytosol)
   Genes: NAMU_RS10690 and NAMU_RS17570

10. (S)-Hydroxydecanoyl-CoA:NAD+ oxidoreductase, EC 1.1.1.211, 1.1.1.35
   NAD + (S)-Hydroxydecanoyl-CoA ⇌ NADH + H+ + 3-Oxodecanoyl-CoA  (cytosol)
   Genes: NAMU_RS17570 and NAMU_RS04360

11. Octanoyl-CoA:acetyl-CoA C-acyltransferase, EC 2.3.1.16
   Acetyl-CoA + Octanoyl-CoA ⇌ CoA + 3-Oxodecanoyl-CoA  (cytosol)
   Genes: NAMU_RS26635 and NAMU_RS23045 and NAMU_RS10930

12. (S)-Hydroxyoctanoyl-CoA hydro-lyase, EC 4.2.1.17, 4.2.1.74
   (S)-Hydroxyoctanoyl-CoA ⇌ H2O + (2E)-Octenoyl-CoA  (cytosol)
   Genes: NAMU_RS10690 and NAMU_RS17570

13. Decanoyl-CoA:acetyl-CoA C-acyltransferase, EC 2.3.1.16
   Acetyl-CoA + Decanoyl-CoA ⇌ CoA + 3-Oxododecanoyl-CoA  (cytosol)
   Genes: NAMU_RS26635 and NAMU_RS23045 and NAMU_RS10930

14. (S)-3-Hydroxydodecanoyl-CoA:NAD+ oxidoreductase, EC 1.1.1.211, 1.1.1.35
   NAD + (S)-3-Hydroxydodecanoyl-CoA ⇌ NADH + H+ + 3-Oxododecanoyl-CoA  (cytosol)
   Genes: NAMU_RS17570 and NAMU_RS04360

15. (S)-Hydroxyhexanoyl-CoA:NAD+ oxidoreductase, EC 1.1.1.211, 1.1.1.35
   NAD + (S)-Hydroxyhexanoyl-CoA ⇌ NADH + H+ + 3-Oxohexanoyl-CoA  (cytosol)
   Genes: NAMU_RS17570 and NAMU_RS04360

16. butanoyl-CoA:acetyl-CoA C-butanoyltransferase, EC 2.3.1.16, 2.3.1.9
   Acetyl-CoA + Butyryl-CoA ⇌ CoA + 3-Oxohexanoyl-CoA  (cytosol)
   Genes: (NAMU_RS26635 and NAMU_RS23045 and NAMU_RS10930) or (NAMU_RS26635 and NAMU_RS23045 and NAMU_RS04375 and NAMU_RS10930)

17. (S)-3-Hydroxytetradecanoyl-CoA hydro-lyase, EC 4.2.1.17, 4.2.1.74
   (S)-3-Hydroxytetradecanoyl-CoA ⇌ H2O + (2E)-Tetradecenoyl-CoA  (cytosol)
   Genes: NAMU_RS10690 and NAMU_RS17570

18. (S)-Hydroxyhexanoyl-CoA hydro-lyase, EC 4.2.1.-, 4.2.1.17, 4.2.1.74
   (S)-Hydroxyhexanoyl-CoA → H2O + (2E)-Hexenoyl-CoA  (cytosol)

Genes: NAMU_RS04360, NAMU_RS17570, NAMU_RS26635, NAMU_RS23045, NAMU_RS10930, NAMU_RS10690, NAMU_RS04375

Subsystem: Fatty acid elongation